Pathway: Metabolic pathways - Calliphora vicina (urban bluebottle blowfly) (part 8 of 8)
KEGG pathway cvj01100
Organism: Calliphora vicina (urban bluebottle blowfly) (Eukaryotes > Animals > Insects > Diptera)
Genes are placed on KEGG's reference pathway by orthology. The organism may not use every step.
Only part of this genome's gene assignments is listed here.

Further reactions
- 3-Mercaptolactate <=> Mercaptopyruvate. 3-Mercaptolactate + NAD+ <=> Mercaptopyruvate + NADH + H+ (R03104, EC 1.1.1.27). Catalysed by L-lactate dehydrogenase: Ldh.
- 4-Trimethylammoniobutanal <=> 4-Trimethylammoniobutanoate. 4-Trimethylammoniobutanal + NAD+ + H2O <=> 4-Trimethylammoniobutanoate + NADH + H+ (R03283, EC 1.2.1.3). Catalysed by aldehyde dehydrogenase (NAD+): Aldh, 135963910; aldehyde dehydrogenase family 7 member A1: Aldh7A1.
- Pseudouridine <=> Pseudouridine 5'-phosphate. ATP + Pseudouridine <=> ADP + Pseudouridine 5'-phosphate (R03315, EC 2.7.1.83). Catalysed by pseudouridylate synthase / pseudouridine kinase: 135956320.
- Protein lysine <=> Procollagen 5-hydroxy-L-lysine. Protein lysine + 2-Oxoglutarate + Oxygen <=> Procollagen 5-hydroxy-L-lysine + Succinate + CO2 (R03376, EC 1.14.11.4). Catalysed by procollagen-lysine,2-oxoglutarate 5-dioxygenase, invertebrate: Plod (135953338).
- Procollagen 5-hydroxy-L-lysine <=> 5-(D-Galactosyloxy)-L-lysine-procollagen. UDP-alpha-D-galactose + Procollagen 5-hydroxy-L-lysine <=> UDP + 5-(D-Galactosyloxy)-L-lysine-procollagen (R03380, EC 2.4.1.50). Catalysed by collagen beta-1,O-galactosyltransferase: 135953639.
- L-Hydroxylysine <=> 5-Phosphooxy-L-lysine. GTP + L-Hydroxylysine <=> GDP + 5-Phosphooxy-L-lysine (R03378, EC 2.7.1.81). Catalysed by hydroxylysine kinase: 135949848.
- 1-(1-Alkenyl)-sn-glycero-3-phosphoethanolamine <=> sn-Glycero-3-phosphoethanolamine. 1-(1-Alkenyl)-sn-glycero-3-phosphoethanolamine + H2O <=> Aldehyde + sn-Glycero-3-phosphoethanolamine (R03415, EC 3.3.2.2). Catalysed by alkenylglycerophosphocholine hydrolase: 135960555.
- Phylloquinone <=> Vitamin K1 epoxide. Phylloquinone + Oxidized dithiothreitol + H2O <=> Vitamin K1 epoxide + Dithiothreitol (R03511, EC 1.17.4.4). Catalysed by vitamin-K-epoxide reductase (warfarin-sensitive): Vkor (135961154).
- Vitamin K1 epoxide <=> Phylloquinol. Gla protein + Vitamin K1 epoxide + H2O <=> Gla protein precursor + Phylloquinol + CO2 + Oxygen (R05144, EC 4.1.1.90). Catalysed by vitamin K-dependent gamma-carboxylase: GC (135955361).
- 2-Hydroxyglutarate <=> 2-Oxoglutarate. 2-Hydroxyglutarate + FAD <=> 2-Oxoglutarate + FADH2 (R03534, EC 1.1.99.2). Catalysed by 2-hydroxyglutarate dehydrogenase: L2HGDH (135951550).
- Carbamate <=> Carbamoyl phosphate. ATP + Carbamate <=> ADP + Carbamoyl phosphate (R01395, EC 6.3.5.5). Catalysed by carbamoyl-phosphate synthase / aspartate carbamoyltransferase / dihydroorotase: rudimentary.
- Hydrogen selenide <=> Selenophosphoric acid. ATP + Hydrogen selenide + H2O <=> AMP + Selenophosphoric acid + Orthophosphate (R03595, EC 2.7.9.3). Catalysed by selenide, water dikinase: Sps2 (135950008), Sps1 (135959918).
- Selenophosphoric acid <=> L-Selenocysteinyl-tRNA(Sec). O-Phosphoseryl-tRNA(Sec) + Selenophosphoric acid + H2O <=> L-Selenocysteinyl-tRNA(Sec) + 2 Orthophosphate (R08224, EC 2.9.1.2). Catalysed by O-phospho-L-seryl-tRNASec:L-selenocysteinyl-tRNA synthase: SecS (135948875).
- Linoleate <=> Phosphatidylcholine. Phosphatidylcholine + H2O <=> 1-Acyl-sn-glycero-3-phosphocholine + Linoleate (R07064, EC 3.1.1.4). Catalysed by secretory phospholipase A2: GXIVsPLA2, 135957841, GIIIspla2, sPLA2, 135963781; calcium-independent phospholipase A2: iPLA2-VIA.
- Glutaminyl-tRNA <=> L-Glutamine. ATP + L-Glutamine + tRNA(Gln) <=> AMP + Diphosphate + Glutaminyl-tRNA (R03652, EC 6.1.1.18). Catalysed by glutaminyl-tRNA synthetase: GlnRS (135958276).
- L-Dopachrome <=> 5,6-Dihydroxyindole-2-carboxylate (R03673, EC 5.3.3.12). Catalysed by dopachrome tautomerase: 135963316.
- Aminoacetone <=> Methylglyoxal. Aminoacetone + H2O + Oxygen <=> Methylglyoxal + Ammonia + Hydrogen peroxide (R02529, EC 1.4.3.4). Catalysed by monoamine oxidase: shps.
- Tryparedoxin <=> Tryparedoxin disulfide. 2'-Deoxyribonucleoside diphosphate + Tryparedoxin disulfide + H2O <=> Ribonucleoside diphosphate + Tryparedoxin (R08363, EC 1.17.4.1). Catalysed by ribonucleoside-diphosphate reductase subunit M1: RnrL; ribonucleoside-diphosphate reductase subunit M2: RnrS.
- Protein lysine <=> Protein N6-methyl-L-lysine. Protein lysine + S-Adenosyl-L-methionine <=> Protein N6-methyl-L-lysine + S-Adenosyl-L-homocysteine (R03875, EC 2.1.1.354, 2.1.1.355, 2.1.1.356, 2.1.1.357, 2.1.1.360, 2.1.1.361, 2.1.1.367, 2.1.1.60). Catalysed by [histone H3]-lysine9 N-methyltransferase (ecotropic virus integration site 1 protein): ham (135951594); [histone H3]-lysine4 N-trimethyltransferase ASH1L: ash1 (135955821); [histone H3]-lysine4 N-trimethyltransferase MLL1: trx (135949443); [histone H3]-lysine4 N-trimethyltransferase MLL3: trr (135960100); [histone H3]-lysine9 N-trimethyltransferase SUV39H: Su(var)3-9 (135949301); [histone H3]-lysine9 N-trimethyltransferase EHMT: G9a (135958098); [histone H3]-lysine4 N-trimethyltransferase SETD1: Set1 (135963014); [histone H3]-lysine36 N-dimethyltransferase NSD2: NSD (135964291); [histone H3]-lysine4/36 N-trimethyltransferase SMYD: Smyd3 (135958126); [histone H3]-lysine79 N-trimethyltransferase: gpp (135952419); [histone H4]-lysine20 N-methyltransferase SETD8: Set8 (135948729); [histone H3]-lysine27 N-trimethyltransferase EZH2: E(z) (135954103); [histone H3]-lysine36 N-dimethyltransferase SETMAR: 135949527; calmodulin-lysine N-methyltransferase: 135950220.
- Protein N6-methyl-L-lysine <=> Protein N6,N6-dimethyl-L-lysine. S-Adenosyl-L-methionine + Protein N6-methyl-L-lysine <=> S-Adenosyl-L-homocysteine + Protein N6,N6-dimethyl-L-lysine (R04866, EC 2.1.1.354, 2.1.1.355, 2.1.1.356, 2.1.1.357, 2.1.1.360, 2.1.1.362, 2.1.1.60). Catalysed by [histone H3]-lysine4 N-trimethyltransferase ASH1L: ash1; [histone H3]-lysine4 N-trimethyltransferase MLL1: trx; [histone H3]-lysine4 N-trimethyltransferase MLL3: trr; [histone H3]-lysine9 N-trimethyltransferase SUV39H: Su(var)3-9; [histone H3]-lysine9 N-trimethyltransferase EHMT: G9a; [histone H3]-lysine4 N-trimethyltransferase SETD1: Set1; [histone H3]-lysine36 N-dimethyltransferase NSD2: NSD; [histone H3]-lysine4/36 N-trimethyltransferase SMYD: Smyd3; [histone H3]-lysine79 N-trimethyltransferase: gpp; [histone H4]-N-methyl-L-lysine20 N-methyltransferase: Hmt4-20 (135956617); [histone H3]-lysine27 N-trimethyltransferase EZH2: E(z); [histone H3]-lysine36 N-dimethyltransferase SETMAR: 135949527; calmodulin-lysine N-methyltransferase: 135950220.
- Protein N6,N6-dimethyl-L-lysine <=> Protein N6,N6,N6-trimethyl-L-lysine. S-Adenosyl-L-methionine + Protein N6,N6-dimethyl-L-lysine <=> S-Adenosyl-L-homocysteine + Protein N6,N6,N6-trimethyl-L-lysine (R04867, EC 2.1.1.354, 2.1.1.355, 2.1.1.356, 2.1.1.360, 2.1.1.366, 2.1.1.60). Catalysed by [histone H3]-lysine4 N-trimethyltransferase ASH1L: ash1; [histone H3]-lysine4 N-trimethyltransferase MLL1: trx; [histone H3]-lysine4 N-trimethyltransferase MLL3: trr; [histone H3]-lysine9 N-trimethyltransferase SUV39H: Su(var)3-9; [histone H3]-lysine9 N-trimethyltransferase EHMT: G9a; [histone H3]-N6,N6-dimethyl-lysine9 N-methyltransferase: egg (135962460); [histone H3]-lysine4 N-trimethyltransferase SETD1: Set1; [histone H3]-lysine36 N-dimethyltransferase NSD2: NSD; [histone H3]-lysine4/36 N-trimethyltransferase SMYD: Smyd3; [histone H3]-lysine79 N-trimethyltransferase: gpp; [histone H3]-lysine27 N-trimethyltransferase EZH2: E(z); calmodulin-lysine N-methyltransferase: 135950220.
- Glutaminyl-tRNA <=> L-Glutamyl-tRNA(Gln). Glutaminyl-tRNA + L-Glutamate + Orthophosphate + ADP <=> L-Glutamyl-tRNA(Gln) + L-Glutamine + ATP + H2O (R03905, EC 6.3.5.7). Catalysed by aspartyl-tRNA(Asn)/glutamyl-tRNA(Gln) amidotransferase subunit A: GatA (135964208); aspartyl-tRNA(Asn)/glutamyl-tRNA(Gln) amidotransferase subunit B: GatB (135953896); aspartyl-tRNA(Asn)/glutamyl-tRNA(Gln) amidotransferase subunit C: GatC (135952141).
- 3-Hydroxyisovaleryl-CoA <=> 3-Methylcrotonyl-CoA. 3-Hydroxyisovaleryl-CoA <=> 3-Methylcrotonyl-CoA + H2O (R04137, EC 4.2.1.17). Catalysed by enoyl-CoA hydratase: 135960618, Echs1; enoyl-CoA hydratase / long-chain 3-hydroxyacyl-CoA dehydrogenase: Mtpalpha.
- 2-Acyl-1-alkyl-sn-glycero-3-phosphate <=> 1-Alkyl-2-acylglycerol. 2-Acyl-1-alkyl-sn-glycero-3-phosphate + H2O <=> 1-Alkyl-2-acylglycerol + Orthophosphate (R04162, EC 3.1.3.4). Catalysed by phospholipid phosphatase: 135955699, wun.
- Globoside <=> alpha-D-Galactosyl-(1->4)-beta-D-galactosyl-(1->4)-beta-D-glucosyl-(1<->1)-ceramide. alpha-D-Galactosyl-(1->4)-beta-D-galactosyl-(1->4)-beta-D-glucosyl-(1<->1)-ceramide + N-Acetyl-D-galactosamine <=> Globoside + H2O (R04184, EC 3.2.1.52). Catalysed by hexosaminidase: 135952090, Hexo1, Hexo2.
- (2S,3S)-3-Hydroxy-2-methylbutanoyl-CoA <=> 2-Methylacetoacetyl-CoA. (2S,3S)-3-Hydroxy-2-methylbutanoyl-CoA + NAD+ <=> 2-Methylacetoacetyl-CoA + NADH + H+ (R04203, EC 1.1.1.178, 1.1.1.35). Catalysed by 3-hydroxyacyl-CoA dehydrogenase / 3-hydroxy-2-methylbutyryl-CoA dehydrogenase: scu (135957095).
- (2S,3S)-3-Hydroxy-2-methylbutanoyl-CoA <=> 2-Methylbut-2-enoyl-CoA. (2S,3S)-3-Hydroxy-2-methylbutanoyl-CoA <=> 2-Methylbut-2-enoyl-CoA + H2O (R04204, EC 4.2.1.17). Catalysed by enoyl-CoA hydratase: 135960618, Echs1; enoyl-CoA hydratase / long-chain 3-hydroxyacyl-CoA dehydrogenase: Mtpalpha.
- 2-Methylbut-2-enoyl-CoA <=> (S)-2-Methylbutanoyl-CoA. (S)-2-Methylbutanoyl-CoA + Acceptor <=> 2-Methylbut-2-enoyl-CoA + Reduced acceptor (R03172, EC 1.3.8.1, 1.3.8.5, 1.3.8.7). Catalysed by butyryl-CoA dehydrogenase: Arc42; acyl-CoA dehydrogenase: Mcad; short-chain 2-methylacyl-CoA dehydrogenase: 135953876.
- 2-Aminoethylphosphonate <=> CMP-2-aminoethylphosphonate. CTP + 2-Aminoethylphosphonate <=> Diphosphate + CMP-2-aminoethylphosphonate (R04247, EC 2.7.7.14). Catalysed by ethanolamine-phosphate cytidylyltransferase: Pect.
- CMP-2-aminoethylphosphonate <=> Diacylglyceryl-2-aminoethylphosphonate. CMP-2-aminoethylphosphonate + 1,2-Diacyl-sn-glycerol <=> CMP + Diacylglyceryl-2-aminoethylphosphonate (R04920, EC 2.7.8.1). Catalysed by ethanolaminephosphotransferase: bbc.
- O-1-Alk-1-enyl-2-acyl-sn-glycero-3-phosphoethanolamine <=> 1-Alkyl-2-acylglycerophosphoethanolamine. 1-Alkyl-2-acylglycerophosphoethanolamine + 2 Ferrocytochrome b5 + Oxygen + 2 H+ <=> O-1-Alk-1-enyl-2-acyl-sn-glycero-3-phosphoethanolamine + 2 Ferricytochrome b5 + 2 H2O (R04571, EC 1.14.19.77). Catalysed by plasmanylethanolamine desaturase: Kua (135952113).
- O-1-Alk-1-enyl-2-acyl-sn-glycero-3-phosphoethanolamine <=> 1-Alkenyl-2-acylglycerol. O-1-Alk-1-enyl-2-acyl-sn-glycero-3-phosphoethanolamine + CMP <=> 1-Alkenyl-2-acylglycerol + CDP-ethanolamine (R07384, EC 2.7.8.1). Catalysed by ethanolaminephosphotransferase: bbc.
- O-1-Alk-1-enyl-2-acyl-sn-glycero-3-phosphoethanolamine <=> 2-Acyl-1-(1-alkenyl)-sn-glycero-3-phosphate. O-1-Alk-1-enyl-2-acyl-sn-glycero-3-phosphoethanolamine + H2O <=> 2-Acyl-1-(1-alkenyl)-sn-glycero-3-phosphate + Ethanolamine (R07385, EC 3.1.4.4). Catalysed by phospholipase D1/2: Pld; phospholipase D3/4: 135949985.
- Phosphatidylinositol-3,4,5-trisphosphate <=> 1-Phosphatidyl-D-myo-inositol 4,5-bisphosphate. ATP + 1-Phosphatidyl-D-myo-inositol 4,5-bisphosphate <=> ADP + Phosphatidylinositol-3,4,5-trisphosphate (R04545, EC 2.7.1.153). Catalysed by phosphatidylinositol-4,5-bisphosphate 3-kinase catalytic subunit alpha/beta/delta: Pi3K92E (135963501).
- N-Acetyl-D-galactosaminyl-(N-acetylneuraminyl)-D-galactosyl-D-glucosylceramide <=> GM3. N-Acetyl-D-galactosaminyl-(N-acetylneuraminyl)-D-galactosyl-D-glucosylceramide + H2O <=> GM3 + N-Acetyl-D-galactosamine (R04586, EC 3.2.1.52). Catalysed by hexosaminidase: 135952090, Hexo1, Hexo2.
- 5-Hydroxyindoleacetaldehyde <=> 5-Hydroxyindoleacetate. 5-Hydroxyindoleacetaldehyde + NAD+ + H2O <=> 5-Hydroxyindoleacetate + H+ + NADH (R04903, EC 1.2.1.3). Catalysed by aldehyde dehydrogenase (NAD+): Aldh, 135963910; aldehyde dehydrogenase family 7 member A1: Aldh7A1.
- 5-Hydroxykynurenamine <=> 4,6-Dihydroxyquinoline. 5-Hydroxykynurenamine + H2O + Oxygen <=> 4,6-Dihydroxyquinoline + Ammonia + Hydrogen peroxide + H2O (R04908, EC 1.4.3.4). Catalysed by monoamine oxidase: shps.
- 5-Hydroxykynurenamine <=> 5-Hydroxykynurenine. 5-Hydroxykynurenamine + CO2 <=> 5-Hydroxykynurenine (R04909, EC 4.1.1.28). Catalysed by aromatic-L-amino-acid/L-tryptophan decarboxylase: Ddc.
- Se-Methyl-L-selenocysteine <=> Methaneselenol. Se-Methyl-L-selenocysteine + H2O <=> Pyruvate + Ammonia + Methaneselenol (R09366, EC 4.4.1.1, 4.4.1.13). Catalysed by kynurenine---oxoglutarate transaminase / cysteine-S-conjugate beta-lyase / glutamine---phenylpyruvate transaminase: Kyat; cystathionine gamma-lyase: Cth.
- L-Selenocystathionine <=> Selenohomocysteine. L-Selenocystathionine + H2O <=> Selenohomocysteine + Ammonia + Pyruvate (R04941, EC 4.4.1.13). Catalysed by kynurenine---oxoglutarate transaminase / cysteine-S-conjugate beta-lyase / glutamine---phenylpyruvate transaminase: Kyat.
- L-Selenomethionine <=> Methaneselenol. L-Selenomethionine + H2O <=> Methaneselenol + Ammonia + 2-Oxobutanoate (R04770, EC 4.4.1.1). Catalysed by cystathionine gamma-lyase: Cth.
- L-Selenomethionine <=> Selenomethionyl-tRNA(Met). ATP + L-Selenomethionine + tRNA(Met) <=> AMP + Diphosphate + Selenomethionyl-tRNA(Met) (R04773, EC 6.1.1.10). Catalysed by methionyl-tRNA synthetase: MetRS (135959775), MetRS-m (135963340).
- GA2 <=> Lactosylceramide. GA2 + H2O <=> Lactosylceramide + N-Acetyl-D-galactosamine (R03492, EC 3.2.1.52). Catalysed by hexosaminidase: 135952090, Hexo1, Hexo2.
- trans-3-Chloroacrylic acid <=> trans-3-Chloroallyl aldehyde. trans-3-Chloroallyl aldehyde + H2O <=> trans-3-Chloroacrylic acid + 2 H+ (R05237, EC 1.2.1.3). Catalysed by aldehyde dehydrogenase (NAD+): Aldh, 135963910.
- trans-3-Chloroallyl aldehyde <=> trans-3-Chloro-2-propene-1-ol. trans-3-Chloro-2-propene-1-ol + NAD+ <=> trans-3-Chloroallyl aldehyde + NADH + H+ (R05233, EC 1.1.1.1). Catalysed by S-(hydroxymethyl)glutathione dehydrogenase / alcohol dehydrogenase: Fdh.
- cis-3-Chloroacrylic acid <=> cis-3-Chloroallyl aldehyde. cis-3-Chloroallyl aldehyde + H2O <=> cis-3-Chloroacrylic acid + 2 H+ (R05238, EC 1.2.1.3). Catalysed by aldehyde dehydrogenase (NAD+): Aldh, 135963910.
- cis-3-Chloroallyl aldehyde <=> cis-3-Chloro-2-propene-1-ol. cis-3-Chloro-2-propene-1-ol + NAD+ <=> cis-3-Chloroallyl aldehyde + NADH + H+ (R05234, EC 1.1.1.1). Catalysed by S-(hydroxymethyl)glutathione dehydrogenase / alcohol dehydrogenase: Fdh.
- Chloroacetic acid <=> Chloroacetaldehyde. Chloroacetaldehyde + NAD+ + H2O <=> Chloroacetic acid + NADH + H+ (R05286, EC 1.2.1.3). Catalysed by aldehyde dehydrogenase (NAD+): Aldh, 135963910.
- Reduced riboflavin <=> Riboflavin. Reduced riboflavin + NADP+ <=> Riboflavin + NADPH + H+ (R05707, EC 1.5.1.30). Catalysed by biliverdin reductase / flavin reductase: 135964047.
- 1-Phosphatidyl-1D-myo-inositol 3,5-bisphosphate <=> 1-Phosphatidyl-1D-myo-inositol 3-phosphate. ATP + 1-Phosphatidyl-1D-myo-inositol 3-phosphate <=> ADP + 1-Phosphatidyl-1D-myo-inositol 3,5-bisphosphate (R05802, EC 2.7.1.150). Catalysed by 1-phosphatidylinositol-3-phosphate 5-kinase: fab1 (135963313).
- Forssman antigen <=> Globoside. H2O + Forssman antigen <=> N-Acetyl-D-galactosamine + Globoside (R05966, EC 3.2.1.49). Catalysed by alpha-N-acetylgalactosaminidase: 135961847.
- L-Allothreonine <=> Glycine. L-Allothreonine <=> Glycine + Acetaldehyde (R06171, EC 4.1.2.48). Catalysed by threonine aldolase: 135957200.
- 1-(1-Alkenyl)-sn-glycero-3-phosphoethanolamine <=> O-1-Alk-1-enyl-2-acyl-sn-glycero-3-phosphoethanolamine. O-1-Alk-1-enyl-2-acyl-sn-glycero-3-phosphoethanolamine + H2O <=> 1-(1-Alkenyl)-sn-glycero-3-phosphoethanolamine + Carboxylate (R07379, EC 3.1.1.4). Catalysed by secretory phospholipase A2: GXIVsPLA2, 135957841, GIIIspla2, sPLA2, 135963781; calcium-independent phospholipase A2: iPLA2-VIA.
- 9-cis-Retinol <=> 9-cis-Retinal. 9-cis-Retinol + NADP+ <=> 9-cis-Retinal + NADPH + H+ (R08383, EC 1.1.1.-). Catalysed by dehydrogenase/reductase SDR family member 4: Dhrs4.
- N-Acetyl-D-galactosamine <=> N-Acetyl-alpha-D-galactosamine 1-phosphate. N-Acetyl-D-galactosamine + ATP <=> N-Acetyl-alpha-D-galactosamine 1-phosphate + ADP (R08967, EC 2.7.1.157). Catalysed by N-acetylgalactosamine kinase: Galk (135954840).
- FADH2 <=> FAD. FAD + NADPH + H+ <=> FADH2 + NADP+ (R09520, EC 1.5.1.30). Catalysed by biliverdin reductase / flavin reductase: 135964047.
- Phosphatidylinositol-3,4,5-trisphosphate <=> 1-Phosphatidyl-1D-myo-inositol 3,4-bisphosphate. Phosphatidylinositol-3,4,5-trisphosphate + H2O <=> 1-Phosphatidyl-1D-myo-inositol 3,4-bisphosphate + Orthophosphate (R09827, EC 3.1.3.36). Catalysed by inositol polyphosphate 5-phosphatase INPP5B/F: Ocrl; inositol polyphosphate 5-phosphatase INPP5E: INPP5E; synaptojanin: Synj.
- Leukotriene C4 <=> Leukotriene D4. Leukotriene C4 + H2O <=> Leukotriene D4 + L-Glutamate (R09875, EC 3.4.19.14). Catalysed by gamma-glutamyltranspeptidase / glutathione hydrolase / leukotriene-C4 hydrolase: 135957916, 135958764.
- 2,3-Epoxymenaquinone <=> Menaquinol. 2,3-Epoxymenaquinone + Gla protein + H2O <=> Menaquinol + Gla protein precursor + CO2 + Oxygen (R09991, EC 4.1.1.90). Catalysed by vitamin K-dependent gamma-carboxylase: GC.
- 2,3-Epoxymenaquinone <=> Menaquinone. 2,3-Epoxymenaquinone + Dithiothreitol <=> Menaquinone + Oxidized dithiothreitol + H2O (R09992, EC 1.17.4.4). Catalysed by vitamin-K-epoxide reductase (warfarin-sensitive): Vkor.
- Very-long-chain (3R)-3-hydroxyacyl-CoA <=> Very-long-chain 3-oxoacyl-CoA. Very-long-chain (3R)-3-hydroxyacyl-CoA + NADP+ <=> Very-long-chain 3-oxoacyl-CoA + NADPH + H+ (R10826, EC 1.1.1.330). Catalysed by 17beta-estradiol 17-dehydrogenase / very-long-chain 3-oxoacyl-CoA reductase: spidey.
- Very-long-chain (3R)-3-hydroxyacyl-CoA <=> Very-long-chain trans-2,3-dehydroacyl-CoA. Very-long-chain (3R)-3-hydroxyacyl-CoA <=> Very-long-chain trans-2,3-dehydroacyl-CoA + H2O (R10827, EC 4.2.1.134). Catalysed by very-long-chain (3R)-3-hydroxyacyl-CoA dehydratase: Hacd1 (135951552), Hacd2 (135952363).
- 1-Phosphatidyl-1D-myo-inositol 3,5-bisphosphate <=> 1-Phosphatidyl-1D-myo-inositol 5-phosphate. 1-Phosphatidyl-1D-myo-inositol 3,5-bisphosphate + H2O <=> 1-Phosphatidyl-1D-myo-inositol 5-phosphate + Orthophosphate (R10928, EC 3.1.3.95). Catalysed by myotubularin-related protein 1/2: mtm (135950133); myotubularin-related protein 3/4: 135959277; myotubularin-related protein 6/7/8: Mtmr6 (135961618); myotubularin-related protein 14: EDTP (135960005).
- (S)-2-Aminobutanoate <=> 2-Oxobutanoate. (S)-2-Aminobutanoate + 2-Oxoglutarate <=> 2-Oxobutanoate + L-Glutamate (R10991, EC 2.6.1.42). Catalysed by branched-chain amino acid aminotransferase: Bcat.
- (S)-2-Aminobutanoate <=> 2-Oxobutanoate. L-Alanine + 2-Oxobutanoate <=> Pyruvate + (S)-2-Aminobutanoate (R10992, EC 2.6.1.44). Catalysed by alanine-glyoxylate transaminase / (R)-3-amino-2-methylpropionate-pyruvate transaminase: 135955983.
- (S)-2-Aminobutanoate <=> gamma-L-Glutamyl-L-2-aminobutyrate. ATP + L-Glutamate + (S)-2-Aminobutanoate <=> ADP + Orthophosphate + gamma-L-Glutamyl-L-2-aminobutyrate (R10993, EC 6.3.2.2). Catalysed by glutamate---cysteine ligase regulatory subunit: Gclm.
- gamma-L-Glutamyl-L-2-aminobutyrate <=> Ophthalmate. ATP + gamma-L-Glutamyl-L-2-aminobutyrate + Glycine <=> ADP + Orthophosphate + Ophthalmate (R10994, EC 6.3.2.3). Catalysed by glutathione synthase: 135956705.
- 1-Phosphatidyl-1D-myo-inositol 3,5-bisphosphate <=> 1-Phosphatidyl-1D-myo-inositol 3-phosphate. 1-Phosphatidyl-1D-myo-inositol 3,5-bisphosphate + H2O <=> 1-Phosphatidyl-1D-myo-inositol 3-phosphate + Orthophosphate (R12124, EC 3.1.3.-). Catalysed by phosphatidylinositol 3,5-bisphosphate 5-phosphatase: FIG4 (135950162).
- Polyprenol <=> Dolichol. Dolichol + NADP+ <=> Polyprenol + NADPH + H+ (R12299, EC 1.3.1.94). Catalysed by 3-oxo-5-alpha-steroid 4-dehydrogenase 3 / polyprenol reductase: 135950339.
- Dolichol <=> Dolichyl phosphate. CTP + Dolichol <=> CDP + Dolichyl phosphate (R01018, EC 2.7.1.108). Catalysed by dolichol kinase: Dolk (135961917).
- Dolichal <=> ditrans,polycis-Polyprenal. Dolichal + NADP+ <=> ditrans,polycis-Polyprenal + NADPH + H+ (R13444, EC 1.3.1.94). Catalysed by 3-oxo-5-alpha-steroid 4-dehydrogenase 3 / polyprenol reductase: 135950339.
- C22972 <=> C22966 + Hexadecanoic acid. C22972 + H2O <=> C22966 + Hexadecanoic acid (R12687, EC 3.-.-.-). Catalysed by GPI inositol-deacylase: PGAP1.
- C22966 <=> C22967. C22966 + H2O <=> C22967 + Unsaturated fatty acid (R13395, EC 3.1.1.-). Catalysed by post-GPI attachment to proteins factor 3: PGAP3.
- Acyl-[acyl-carrier protein] + Malonyl-[acyl-carrier protein] <=> 3-Oxoacyl-[acyl-carrier protein] + CO2 + Acyl-carrier protein (R02768, EC 2.3.1.179). Catalysed by 3-oxoacyl-[acyl-carrier-protein] synthase II: 135963720.

Other genes on the map
- RFeSP (135952594): ubiquinol-cytochrome c reductase iron-sulfur subunit [K00411; EC 7.1.1.8]
- Cyt-c1 (135954285): ubiquinol-cytochrome c reductase cytochrome c1 subunit [K00413]
- UQCR-C2 (135955819): ubiquinol-cytochrome c reductase core subunit 2 [K00415]
- UQCR-11 (135949197): ubiquinol-cytochrome c reductase subunit 6 [K00416]
- UQCR-Q (135954128): ubiquinol-cytochrome c reductase subunit 8 [K00418]
- ox (135961892): ubiquinol-cytochrome c reductase subunit 9 [K00419]
- UQCR-6.4 (135960775): ubiquinol-cytochrome c reductase subunit 10 [K00420]
- Hsepi (135959666): heparosan-N-sulfate-glucuronate 5-epimerase [K01793; EC 5.1.3.17]
- ATPsynB (135954423): F-type H+-transporting ATPase subunit b [K02127]
- 135956289: F-type H+-transporting ATPase subunit b [K02127]
- ATPsynC (135963953): F-type H+-transporting ATPase subunit c [K02128]
- ATPsynE (135963566): F-type H+-transporting ATPase subunit e [K02129]
- ATPsynF (135960142): F-type H+-transporting ATPase subunit f [K02130]
- ATPsynCF6 (135963803): F-type H+-transporting ATPase subunit 6 [K02131]
- blw (135962311): F-type H+-transporting ATPase subunit alpha [K02132]
- ATPsynbetaL (135953525): F-type H+-transporting ATPase subunit beta [K02133; EC 7.1.2.2]
- ATPsynbeta (135955218): F-type H+-transporting ATPase subunit beta [K02133; EC 7.1.2.2]
- ATPsyndelta (135956509): F-type H+-transporting ATPase subunit delta [K02134]
- sun (135958829): F-type H+-transporting ATPase subunit epsilon [K02135]
- ATPsyngamma (135958240): F-type H+-transporting ATPase subunit gamma [K02136]
- ATPsynO (135949298): F-type H+-transporting ATPase subunit O [K02137]
- knon (135962501): F-type H+-transporting ATPase subunit d [K02138]
- ATPsynD (135963416): F-type H+-transporting ATPase subunit d [K02138]
- ATPsynG (135951729): F-type H+-transporting ATPase subunit g [K02140]
- VhaSFD (135949924): V-type H+-transporting ATPase subunit H [K02144]
- 135961190: V-type proton ATPase catalytic subunit A [K02145; EC 7.1.2.2]
- 135961825: V-type proton ATPase catalytic subunit A [K02145; EC 7.1.2.2]
- VhaAC39-1 (135956418): V-type H+-transporting ATPase subunit d [K02146]
- Vha55 (135964069): V-type H+-transporting ATPase subunit B [K02147]
- Vha44 (135960471): V-type H+-transporting ATPase subunit C [K02148]
- Vha26 (135949511): V-type H+-transporting ATPase subunit E [K02150]
- Vha14-1 (135949257): V-type H+-transporting ATPase subunit F [K02151]
- Vha13 (135949467): V-type H+-transporting ATPase subunit G [K02152]
- VhaM9.7-b (135955009): V-type H+-transporting ATPase subunit e [K02153]
- VhaM9.7-a (135957075): V-type H+-transporting ATPase subunit e [K02153]
- Vha100-5 (135950119): V-type H+-transporting ATPase subunit a [K02154]
- 135961444: V-type H+-transporting ATPase subunit a [K02154]
- 135963734: V-type H+-transporting ATPase subunit a [K02154]
- 135963735: V-type H+-transporting ATPase subunit a [K02154]
- Vha100-1 (135964196): V-type H+-transporting ATPase subunit a [K02154]
- Vha16-1 (135960432): V-type H+-transporting ATPase 16kDa proteolipid subunit [K02155]
- Cox11 (135954036): cytochrome c oxidase assembly protein subunit 11 [K02258]
- COX5A (135949582): cytochrome c oxidase subunit 5a [K02264]
- levy (135960342): cytochrome c oxidase subunit 6a [K02266]
- COX6B (135956446): cytochrome c oxidase subunit 6b [K02267]
- cype (135951123): cytochrome c oxidase subunit 6c [K02268]
- COX6CL (135956235): cytochrome c oxidase subunit 6c [K02268]
- COX7A (135957252): cytochrome c oxidase subunit 7a [K02270]
- 135960948: cytochrome c oxidase subunit 7c [K02272]
- COX8 (135953865): cytochrome c oxidase subunit 8 [K02273]
- sfl (135953328): heparan sulfate N-deacetylase/N-sulfotransferase NDST2 [K02577; EC 3.5.1.-, 2.8.2.8]
- 135954970: MFS transporter, PAT family, solute carrier family 33 (acetyl-CoA transportor), member 1 [K03372; EC 2.3.1.-]
- VhaPPA1-1 (135949288): V-type H+-transporting ATPase 21kDa proteolipid subunit [K03661]
- VhaAC45 (135960391): V-type H+-transporting ATPase S1 subunit [K03662]
- ND-18 (135956816): NADH dehydrogenase (ubiquinone) Fe-S protein 4 [K03937]
- ND-15 (135950737): NADH dehydrogenase (ubiquinone) Fe-S protein 5 [K03938]
- ND-13A (135950969): NADH dehydrogenase (ubiquinone) Fe-S protein 6 [K03939]
- ND-MWFE (135961723): NADH dehydrogenase (ubiquinone) 1 alpha subcomplex subunit 1 [K03945]
- ND-B8 (135951010): NADH dehydrogenase (ubiquinone) 1 alpha subcomplex subunit 2 [K03946]
- ND-MLRQ (135949320): NADH dehydrogenase (ubiquinone) 1 alpha subcomplex subunit 4 [K03948]
- ND-13B (135954079): NADH dehydrogenase (ubiquinone) 1 alpha subcomplex subunit 5 [K03949]
- ND-B14 (135960482): NADH dehydrogenase (ubiquinone) 1 alpha subcomplex subunit 6 [K03950]
- ND-B14.5A (135957721): NADH dehydrogenase (ubiquinone) 1 alpha subcomplex subunit 7 [K03951]
- ND-19 (135960157): NADH dehydrogenase (ubiquinone) 1 alpha subcomplex subunit 8 [K03952]
- ND-39 (135953425): NADH dehydrogenase (ubiquinone) 1 alpha subcomplex subunit 9 [K03953]
- ND-42 (135957723): NADH dehydrogenase (ubiquinone) 1 alpha subcomplex subunit 10 [K03954]
- ND-ACP (135954799): NADH dehydrogenase (ubiquinone) 1 alpha/beta subcomplex 1, acyl-carrier protein [K03955]
- ND-B14.7 (135960152): NADH dehydrogenase (ubiquinone) 1 alpha subcomplex subunit 11 [K03956]
- ND-MNLL (135957293): NADH dehydrogenase (ubiquinone) 1 beta subcomplex subunit 1 [K03957]
- 135963201: NADH dehydrogenase (ubiquinone) 1 beta subcomplex subunit 2 [K03958]
- ND-B12 (135960697): NADH dehydrogenase (ubiquinone) 1 beta subcomplex subunit 3 [K03959]
- ND-B15 (135960105): NADH dehydrogenase (ubiquinone) 1 beta subcomplex subunit 4 [K03960]
- ND-SGDH (135953445): NADH dehydrogenase (ubiquinone) 1 beta subcomplex subunit 5 [K03961]
- ND-B17 (135950122): NADH dehydrogenase (ubiquinone) 1 beta subcomplex subunit 6 [K03962]
- ND-B18 (135960091): NADH dehydrogenase (ubiquinone) 1 beta subcomplex subunit 7 [K03963]
- ND-ASHI (135956813): NADH dehydrogenase (ubiquinone) 1 beta subcomplex subunit 8 [K03964]
- ND-B22 (135951673): NADH dehydrogenase (ubiquinone) 1 beta subcomplex subunit 9 [K03965]
- ND-PDSW (135950240): NADH dehydrogenase (ubiquinone) 1 beta subcomplex subunit 10 [K03966]
- ND-B14.5B (135951257): NADH dehydrogenase (ubiquinone) 1 subunit C2 [K03968]
- GAA1 (135959231): GPI-anchor transamidase subunit GAA1 [K05289]
- PIG-K (135957535): GPI-anchor transamidase subunit K [K05290]
- PIG-T (135957144): GPI-anchor transamidase subunit T [K05292]
- PIG-U (135951773): GPI-anchor transamidase subunit U [K05293]
- Cyt-c-p (135951518): cytochrome c-2 [K08738]
- NP15.6 (135959674): NADH dehydrogenase (ubiquinone) 1 beta subcomplex subunit 11 [K11351]
- ND-B17.2 (135951422): NADH dehydrogenase (ubiquinone) 1 alpha subcomplex subunit 12 [K11352]
- ND-B16.6 (135956334): NADH dehydrogenase (ubiquinone) 1 alpha subcomplex subunit 13 [K11353]
- Pfrx (135959049): 6-phosphofructo-2-kinase / fructose-2,6-biphosphatase 2 [K19029; EC 2.7.1.105, 3.1.3.46]
- Tdc2 (135959831): tyrosine decarboxylase [K22329; EC 4.1.1.25]

Modules complete in this genome
- Serine biosynthesis, glycerate-3P => serine (M00020)
- GABA (gamma-Aminobutyrate) shunt (M00027)
- C10-C20 isoprenoid biosynthesis, non-plant eukaryotes (M00367)
- Methionine degradation (M00035)
- Ubiquinone biosynthesis, eukaryotes, 4-hydroxybenzoate + polyprenyl-PP => ubiquinone (M00128)
- Pyrimidine degradation, uracil => beta-alanine, thymine => 3-aminoisobutanoate (M00046)
- De novo purine biosynthesis, PRPP + glutamine => IMP (M00048)
- Adenine ribonucleotide biosynthesis, IMP => ADP,ATP (M00049)
- Guanine ribonucleotide biosynthesis, IMP => GDP,GTP (M00050)
- Pyrimidine ribonucleotide biosynthesis, UMP => UDP/UTP,CDP/CTP (M00052)
- Inositol phosphate metabolism, PI=> PIP2 => Ins(1,4,5)P3 => Ins(1,3,4,5)P4 (M00130)
- Polyamine biosynthesis, arginine => ornithine => putrescine (M00134)
- Deoxyribonucleotide biosynthesis, ADP/GDP/CDP/UDP => dATP/dGTP/dCTP/dUTP (M00053)
- Methionine salvage pathway (M00034)
- Leucine degradation, leucine => acetoacetate + acetyl-CoA (M00036)
- beta-Oxidation, acyl-CoA synthesis (M00086)
- C1-unit interconversion, eukaryotes (M00141)
- N-glycan precursor biosynthesis (M00055)
- Glycosaminoglycan biosynthesis, linkage tetrasaccharide (M00057)
- Glycosaminoglycan biosynthesis, heparan sulfate backbone (M00059)
- Cysteine biosynthesis, homocysteine + serine => cysteine (M00338)
- NADH dehydrogenase (ubiquinone) Fe-S protein/flavoprotein complex, mitochondria (M00143)
- Citrate cycle, first carbon oxidation, oxaloacetate => 2-oxoglutarate (M00010)
- Citrate cycle, second carbon oxidation, 2-oxoglutarate => oxaloacetate (M00011)
- Glycolysis, core module involving three-carbon compounds (M00002)
- Gluconeogenesis, oxaloacetate => fructose-6P (M00003)
- Pentose phosphate pathway (Pentose phosphate cycle) (M00004)
- PRPP biosynthesis, ribose-5P => PRPP (M00005)
- Pentose phosphate pathway, oxidative phase, glucose-6P => ribulose-5P (M00006)
- Glycolysis (Embden-Meyerhof pathway), glucose => pyruvate (M00001)
- Fatty acid elongation in endoplasmic reticulum (M00415)
- Pentose phosphate pathway, non-oxidative phase, fructose-6P => ribose-5P (M00007)
- Malonate semialdehyde pathway, propanoyl-CoA => acetyl-CoA (M00013)
- Glucuronate pathway (uronate pathway) (M00014)
- Proline biosynthesis, glutamate => proline (M00015)
- Coenzyme A biosynthesis, pantothenate => CoA (M00120)
- C5 isoprenoid biosynthesis, mevalonate pathway (M00095)
- Sphingosine biosynthesis (M00099)
- Sphingosine degradation (M00100)
- UDP-Glc biosynthesis, Glc => UDP-Glc (M00549)
- Glycine cleavage system (M00621)
- Galactose degradation, Leloir pathway, galactose => alpha-D-glucose-1P (M00632)
- UDP-Gal biosynthesis, Gal => UDP-Gal (M00554)
- N-glycosylation by oligosaccharyltransferase (M00072)
- N-glycan precursor trimming (M00073)
- V-type ATPase, eukaryotes (M00160)
- Fatty acid biosynthesis, initiation (M00082)
- Fatty acid biosynthesis, elongation (M00083)
- Fatty acid elongation in mitochondria (M00085)
- beta-Oxidation (M00087)
- Triacylglycerol biosynthesis (M00089)
- Phosphatidylethanolamine (PE) biosynthesis, ethanolamine => PE (M00092)
- Ceramide biosynthesis (M00094)
- beta-Oxidation, peroxisome, VLCFA (M00861)
- Heme biosynthesis, animals and fungi, glycine => heme (M00868)
- Tetrahydrobiopterin biosynthesis, GTP => BH4 (M00842)
- Glycogen degradation, glycogen => glucose-6P (M00855)
- Glycogen biosynthesis, glucose-1P => glycogen/starch (M00854)
- Lipoic acid biosynthesis, eukaryotes, octanoyl-ACP => dihydrolipoyl-H (M00882)
- Lipoic acid biosynthesis, animals and bacteria, octanoyl-ACP => dihydrolipoyl-H => dihydrolipoyl-E2 (M00883)
- Molybdenum cofactor biosynthesis, GTP => molybdenum cofactor (M00880)
- UDP-GlcNAc biosynthesis, eukaryotes, Fru-6P => UDP-GlcNAc (M00892)
- Pyrimidine deoxyribonucleotide biosynthesis, UDP => dTTP (M00938)
- Proline metabolism (M00972)
- Guanine ribonucleotide degradation, GMP => Urate (M00959)
- Adenine ribonucleotide degradation, AMP => Urate (M00958)
- GDP-L-Fuc biosynthesis, GDP-Man => GDP-L-Fuc (M01016)
- GPI-anchor remodeling (M00983)
- Molting hormone biosynthesis, insects, 2,22,25-trideoxyecdysone => ecdysone => 20-hydroxyecdysone (M01013)
- UDP-GlcNAc biosynthesis, GlcNAc => UDP-GlcNAc (M01003)
- GDP-Man biosynthesis, Man => GDP-Man (M01015)
- GDP-Man biosynthesis, Fru-6P => GDP-Man (M01000)
